Purine metabolism - Methylobacterium sp. DM1
KEGG pathway metd00230
Organism: Methylobacterium sp. DM1 (Prokaryotes > Bacteria > Alphaproteobacteria > Methylobacterium)
The steps and any description are KEGG's general ones. This genome's genes are matched to them by orthology.
Only part of this genome's gene assignments is listed here.
Class: Metabolism > Nucleotide metabolism

De novo purine biosynthesis, PRPP + glutamine => IMP (module M00048, complete in this genome)
1. 5-Phospho-alpha-D-ribose 1-diphosphate + L-Glutamine => 5-Phosphoribosylamine. 5-Phosphoribosylamine + Diphosphate + L-Glutamate <=> L-Glutamine + 5-Phospho-alpha-D-ribose 1-diphosphate + H2O (R01072, EC 2.4.2.14). Catalysed by amidophosphoribosyltransferase: C0214_21680.
2. 5-Phosphoribosylamine => 5'-Phosphoribosylglycinamide. ATP + 5-Phosphoribosylamine + Glycine <=> ADP + Orthophosphate + 5'-Phosphoribosylglycinamide (R04144, EC 6.3.4.13). Catalysed by phosphoribosylamine---glycine ligase: C0214_21190.
3. 5'-Phosphoribosylglycinamide => 5'-Phosphoribosyl-N-formylglycinamide. 10-Formyltetrahydrofolate + 5'-Phosphoribosylglycinamide <=> Tetrahydrofolate + 5'-Phosphoribosyl-N-formylglycinamide (R04325, EC 2.1.2.2). Catalysed by phosphoribosylglycinamide formyltransferase 1: C0214_11715.
4. 5'-Phosphoribosyl-N-formylglycinamide => 2-(Formamido)-N1-(5'-phosphoribosyl)acetamidine. ATP + 5'-Phosphoribosyl-N-formylglycinamide + L-Glutamine + H2O <=> ADP + Orthophosphate + 2-(Formamido)-N1-(5'-phosphoribosyl)acetamidine + L-Glutamate (R04463, EC 6.3.5.3). Catalysed by phosphoribosylformylglycinamidine synthase subunit PurS: C0214_02450; phosphoribosylformylglycinamidine synthase subunit PurQ / glutaminase: C0214_02455; phosphoribosylformylglycinamidine synthase subunit PurL: C0214_00050.
5. 2-(Formamido)-N1-(5'-phosphoribosyl)acetamidine => Aminoimidazole ribotide. ATP + 2-(Formamido)-N1-(5'-phosphoribosyl)acetamidine <=> ADP + Orthophosphate + Aminoimidazole ribotide (R04208, EC 6.3.3.1). Catalysed by phosphoribosylformylglycinamidine cyclo-ligase: C0214_11720.
6. Aminoimidazole ribotide => 5-Carboxyamino-1-(5-phospho-D-ribosyl)imidazole. ATP + Aminoimidazole ribotide + HCO3- <=> ADP + Orthophosphate + 5-Carboxyamino-1-(5-phospho-D-ribosyl)imidazole (R07404, EC 6.3.4.18). Catalysed by 5-(carboxyamino)imidazole ribonucleotide synthase: C0214_11200.
7. 5-Carboxyamino-1-(5-phospho-D-ribosyl)imidazole <=> 1-(5-Phospho-D-ribosyl)-5-amino-4-imidazolecarboxylate (R07405, EC 5.4.99.18). Catalysed by 5-(carboxyamino)imidazole ribonucleotide mutase: purE (C0214_11195).
8. 1-(5-Phospho-D-ribosyl)-5-amino-4-imidazolecarboxylate <=> 1-(5'-Phosphoribosyl)-5-amino-4-(N-succinocarboxamide)-imidazole. ATP + 1-(5-Phospho-D-ribosyl)-5-amino-4-imidazolecarboxylate + L-Aspartate <=> ADP + Orthophosphate + 1-(5'-Phosphoribosyl)-5-amino-4-(N-succinocarboxamide)-imidazole (R04591, EC 6.3.2.6). Catalysed by phosphoribosylaminoimidazole-succinocarboxamide synthase: C0214_02395, C0214_05690.
9. 1-(5'-Phosphoribosyl)-5-amino-4-(N-succinocarboxamide)-imidazole <=> 1-(5'-Phosphoribosyl)-5-amino-4-imidazolecarboxamide. 1-(5'-Phosphoribosyl)-5-amino-4-(N-succinocarboxamide)-imidazole <=> Fumarate + 1-(5'-Phosphoribosyl)-5-amino-4-imidazolecarboxamide (R04559, EC 4.3.2.2). Catalysed by adenylosuccinate lyase: C0214_04310.
10. 1-(5'-Phosphoribosyl)-5-amino-4-imidazolecarboxamide => 1-(5'-Phosphoribosyl)-5-formamido-4-imidazolecarboxamide. 10-Formyltetrahydrofolate + 1-(5'-Phosphoribosyl)-5-amino-4-imidazolecarboxamide <=> Tetrahydrofolate + 1-(5'-Phosphoribosyl)-5-formamido-4-imidazolecarboxamide (R04560, EC 2.1.2.3). Catalysed by phosphoribosylaminoimidazolecarboxamide formyltransferase / IMP cyclohydrolase: purH (C0214_14595).
11. 1-(5'-Phosphoribosyl)-5-formamido-4-imidazolecarboxamide <=> IMP. IMP + H2O <=> 1-(5'-Phosphoribosyl)-5-formamido-4-imidazolecarboxamide (R01127, EC 3.5.4.10). Catalysed by phosphoribosylaminoimidazolecarboxamide formyltransferase / IMP cyclohydrolase: purH.

Adenine ribonucleotide degradation, AMP => Urate (module M00958, complete in this genome)
1. AMP => IMP. Reaction R00181.
2. IMP => Inosine. IMP + H2O <=> Inosine + Orthophosphate (R01126, EC 3.1.3.5). Catalysed by 5'/3'-nucleotidase: C0214_23240; 5'-nucleotidase / UDP-sugar diphosphatase: C0214_08340.
3. From the substrate of step 1: AMP => Adenosine. AMP + H2O <=> Adenosine + Orthophosphate (R00183, EC 3.1.3.5). Catalysed by 5'/3'-nucleotidase: C0214_23240; 5'-nucleotidase / UDP-sugar diphosphatase: C0214_08340.
4. Adenosine => Inosine. Adenosine + H2O <=> Inosine + Ammonia (R01560, EC 3.5.4.4). Catalysed by purine-nucleoside/S-methyl-5'-thioadenosine phosphorylase / adenosine deaminase: pgeF (C0214_16050).
5. Inosine <=> Hypoxanthine. Inosine + Orthophosphate <=> Hypoxanthine + alpha-D-Ribose 1-phosphate (R01863, EC 2.4.2.1). Catalysed by purine-nucleoside phosphorylase: C0214_16415; purine-nucleoside/S-methyl-5'-thioadenosine phosphorylase / adenosine deaminase: pgeF.
6. Hypoxanthine => Xanthine. Hypoxanthine + NAD+ + H2O <=> Xanthine + NADH + H+ (R01768, EC 1.17.1.4). Catalysed by xanthine dehydrogenase YagR molybdenum-binding subunit: C0214_03505, C0214_05765, C0214_05825, C0214_06985, C0214_15700, C0214_20685; xanthine dehydrogenase YagS FAD-binding subunit: C0214_03500, C0214_06980, C0214_15695, C0214_20680; xanthine dehydrogenase YagT iron-sulfur-binding subunit: C0214_03495, C0214_06975, C0214_15690, C0214_20675.
7. Xanthine => Urate. Xanthine + NAD+ + H2O <=> Urate + NADH + H+ (R02103, EC 1.17.1.4). Catalysed by xanthine dehydrogenase YagR molybdenum-binding subunit: C0214_03505, C0214_05765, C0214_05825, C0214_06985, C0214_15700, C0214_20685; xanthine dehydrogenase YagS FAD-binding subunit: C0214_03500, C0214_06980, C0214_15695, C0214_20680; xanthine dehydrogenase YagT iron-sulfur-binding subunit: C0214_03495, C0214_06975, C0214_15690, C0214_20675.

Guanine ribonucleotide biosynthesis, IMP => GDP,GTP (module M00050, complete in this genome)
1. IMP => Xanthosine 5'-phosphate. IMP + NAD+ + H2O <=> Xanthosine 5'-phosphate + NADH + H+ (R01130, EC 1.1.1.205). Catalysed by IMP dehydrogenase: C0214_16285.
2. Xanthosine 5'-phosphate => GMP. ATP + Xanthosine 5'-phosphate + Ammonia <=> AMP + Diphosphate + GMP (R01230, EC 6.3.5.2). Catalysed by GMP synthase (glutamine-hydrolysing): C0214_16245, C0214_18830. Alternatively: ATP + Xanthosine 5'-phosphate + L-Glutamine + H2O <=> AMP + Diphosphate + GMP + L-Glutamate (R01231, EC 6.3.5.2). Catalysed by GMP synthase (glutamine-hydrolysing): C0214_16245, C0214_18830.
3. GMP <=> GDP. ATP + GMP <=> ADP + GDP (R00332, EC 2.7.4.8). Catalysed by guanylate kinase: C0214_11395.
4. GDP <=> GTP. ATP + GDP <=> ADP + GTP (R00330, EC 2.7.4.6). Catalysed by nucleoside-diphosphate kinase: C0214_11465.

Adenine ribonucleotide biosynthesis, IMP => ADP,ATP (module M00049, complete in this genome)
1. IMP => N6-(1,2-Dicarboxyethyl)-AMP. GTP + IMP + L-Aspartate <=> GDP + Orthophosphate + N6-(1,2-Dicarboxyethyl)-AMP (R01135, EC 6.3.4.4). Catalysed by adenylosuccinate synthase: C0214_04325.
2. N6-(1,2-Dicarboxyethyl)-AMP => AMP. N6-(1,2-Dicarboxyethyl)-AMP <=> Fumarate + AMP (R01083, EC 4.3.2.2). Catalysed by adenylosuccinate lyase: C0214_04310.
3. AMP <=> ADP. ATP + AMP <=> 2 ADP (R00127, EC 2.7.4.3). Catalysed by adenylate kinase: C0214_12305, C0214_23935.
4. ADP <=> ATP. ATP + NDP <=> ADP + Nucleoside triphosphate (R00331, EC 2.7.4.6). Catalysed by nucleoside-diphosphate kinase: C0214_11465.

Guanine ribonucleotide degradation, GMP => Urate (module M00959, complete in this genome)
1. GMP => Guanosine. GMP + H2O <=> Guanosine + Orthophosphate (R01227, EC 3.1.3.5). Catalysed by 5'/3'-nucleotidase: C0214_23240; 5'-nucleotidase / UDP-sugar diphosphatase: C0214_08340.
2. Guanosine <=> Guanine. Guanosine + Orthophosphate <=> Guanine + alpha-D-Ribose 1-phosphate (R02147, EC 2.4.2.1). Catalysed by purine-nucleoside phosphorylase: C0214_16415; purine-nucleoside/S-methyl-5'-thioadenosine phosphorylase / adenosine deaminase: pgeF.
3. Guanine => Xanthine. Guanine + H2O <=> Xanthine + Ammonia (R01676, EC 3.5.4.3). Catalysed by guanine deaminase: C0214_17410.
4. Xanthine => Urate. Reaction R02103 (C0214_03505, C0214_05765, C0214_05825, C0214_06985, C0214_15700, C0214_20685, C0214_03500, C0214_06980, C0214_15695, C0214_20680, C0214_03495, C0214_06975, C0214_15690, C0214_20675), as in step 7 of module M00958.

Deoxyribonucleotide biosynthesis, ADP/GDP/CDP/UDP => dATP/dGTP/dCTP/dUTP (module M00053, partly present)
1. ADP => dADP. dADP + Thioredoxin disulfide + H2O <=> Thioredoxin + ADP (R02017, EC 1.17.4.1). Catalysed by ribonucleoside-diphosphate reductase alpha chain: C0214_04795.
2. dADP <=> dATP. ATP + dADP <=> ADP + dATP (R01137, EC 2.7.4.6). Catalysed by nucleoside-diphosphate kinase: C0214_11465.
3. New starting compound: GDP => dGDP. dGDP + Thioredoxin disulfide + H2O <=> GDP + Thioredoxin (R02019, EC 1.17.4.1). Catalysed by ribonucleoside-diphosphate reductase alpha chain: C0214_04795.
4. dGDP <=> dGTP. ATP + dGDP <=> ADP + dGTP (R01857, EC 2.7.4.6). Catalysed by nucleoside-diphosphate kinase: C0214_11465.
5. New starting compound: CDP => dCDP. dCDP + Thioredoxin disulfide + H2O <=> Thioredoxin + CDP (R02024, EC 1.17.4.1). Catalysed by ribonucleoside-diphosphate reductase alpha chain: C0214_04795.
6. dCDP => dCTP. ATP + dCDP <=> ADP + dCTP (R02326, EC 2.7.4.6). Catalysed by nucleoside-diphosphate kinase: C0214_11465.
7. New starting compound: UDP => dUDP. dUDP + Thioredoxin disulfide + H2O <=> Thioredoxin + UDP (R02018, EC 1.17.4.1). Catalysed by ribonucleoside-diphosphate reductase alpha chain: C0214_04795.
8. dUDP => dUTP. ATP + dUDP <=> ADP + dUTP (R02331, EC 2.7.4.6). Catalysed by nucleoside-diphosphate kinase: C0214_11465.

Further reactions
- D-Ribose 5-phosphate => 5-Phospho-alpha-D-ribose 1-diphosphate. ATP + D-Ribose 5-phosphate <=> AMP + 5-Phospho-alpha-D-ribose 1-diphosphate (R01049, EC 2.7.6.1). Catalysed by ribose-phosphate pyrophosphokinase: C0214_21215.
- 1-(5'-Phosphoribosyl)-5-amino-4-imidazolecarboxamide <=> 5-Amino-4-imidazolecarboxyamide. 1-(5'-Phosphoribosyl)-5-amino-4-imidazolecarboxamide + Diphosphate <=> 5-Amino-4-imidazolecarboxyamide + 5-Phospho-alpha-D-ribose 1-diphosphate (R04378, EC 2.4.2.7). Catalysed by adenine phosphoribosyltransferase: C0214_02460.
- AMP => Adenine. AMP + H2O <=> Adenine + D-Ribose 5-phosphate (R00182, EC 3.2.2.4). Catalysed by AMP nucleosidase: C0214_03095.
- Hypoxanthine => IMP. IMP + Diphosphate <=> Hypoxanthine + 5-Phospho-alpha-D-ribose 1-diphosphate (R01132, EC 2.4.2.8). Catalysed by hypoxanthine phosphoribosyltransferase: hpt (C0214_15925).
- Adenine <=> Deoxyadenosine. Deoxyadenosine + Orthophosphate <=> Adenine + 2-Deoxy-D-ribose 1-phosphate (R02557, EC 2.4.2.1). Catalysed by purine-nucleoside phosphorylase: C0214_16415.
- dAMP <=> dADP. ATP + dAMP <=> ADP + dADP (R01547, EC 2.7.4.3). Catalysed by adenylate kinase: C0214_12305, C0214_23935.
- dAMP <=> Deoxyadenosine. dAMP + H2O <=> Deoxyadenosine + Orthophosphate (R02088, EC 3.1.3.5, 3.1.3.89). Catalysed by 5'/3'-nucleotidase: C0214_23240; 5'-nucleotidase: C0214_23595; 5'-nucleotidase / UDP-sugar diphosphatase: C0214_08340.
- Deoxyinosine <=> Hypoxanthine. Deoxyinosine + Orthophosphate <=> Hypoxanthine + 2-Deoxy-D-ribose 1-phosphate (R02748, EC 2.4.2.1). Catalysed by purine-nucleoside phosphorylase: C0214_16415.
- AMP <=> Adenine. AMP + Diphosphate <=> Adenine + 5-Phospho-alpha-D-ribose 1-diphosphate (R00190, EC 2.4.2.7). Catalysed by adenine phosphoribosyltransferase: C0214_02460.
- Adenosine <=> Adenine. Adenosine + Orthophosphate <=> Adenine + alpha-D-Ribose 1-phosphate (R01561, EC 2.4.2.1). Catalysed by purine-nucleoside phosphorylase: C0214_16415; purine-nucleoside/S-methyl-5'-thioadenosine phosphorylase / adenosine deaminase: pgeF.
- Xanthine => Xanthosine 5'-phosphate. Xanthosine 5'-phosphate + Diphosphate <=> Xanthine + 5-Phospho-alpha-D-ribose 1-diphosphate (R02142, EC 2.4.2.8). Catalysed by hypoxanthine phosphoribosyltransferase: hpt.
- Xanthosine 5'-phosphate => Xanthosine. Xanthosine 5'-phosphate + H2O <=> Xanthosine + Orthophosphate (R02719, EC 3.1.3.5). Catalysed by 5'/3'-nucleotidase: C0214_23240; 5'-nucleotidase / UDP-sugar diphosphatase: C0214_08340.
- Xanthosine <=> Xanthine. Xanthosine + Orthophosphate <=> Xanthine + alpha-D-Ribose 1-phosphate (R02297, EC 2.4.2.1). Catalysed by purine-nucleoside phosphorylase: C0214_16415.
- Urea => HCO3- + Ammonia. Urea + 2 H2O <=> HCO3- + 2 Ammonia (R13420, EC 3.5.1.5). Catalysed by urease subunit alpha: ureC (C0214_05045), C0214_07370, ureC (C0214_16695); urease subunit beta: C0214_07375; urease subunit gamma: C0214_07380; urease subunit gamma/beta: C0214_05040, C0214_16705.
- Oxamate => Oxalate + Ammonia. Oxamate + H2O <=> Oxalate + Ammonia (R11617, EC 3.5.1.126). Catalysed by oxamate amidohydrolase: C0214_04430, ggt (C0214_23845).
- ATP => AMP. ATP + H2O <=> AMP + Diphosphate (R00087, EC 3.6.1.9). Catalysed by nucleoside triphosphate diphosphatase: C0214_21575.
- ATP => 3',5'-Cyclic AMP. ATP <=> 3',5'-Cyclic AMP + Diphosphate (R00089, EC 4.6.1.1). Catalysed by adenylate cyclase: C0214_02490, C0214_04815, C0214_04880, C0214_08750, C0214_17165, C0214_17175, C0214_17685, C0214_26155.
- Guanine => GMP. GMP + Diphosphate <=> Guanine + 5-Phospho-alpha-D-ribose 1-diphosphate (R01229, EC 2.4.2.8). Catalysed by hypoxanthine phosphoribosyltransferase: hpt.
- dGTP => dGMP. dGTP + H2O <=> dGMP + Diphosphate (R01855, EC 3.6.1.-). Catalysed by XTP/dITP diphosphohydrolase: rdgB (C0214_01740).
- dGMP <=> Deoxyguanosine. dGMP + H2O <=> Deoxyguanosine + Orthophosphate (R01968, EC 3.1.3.5, 3.1.3.89). Catalysed by 5'/3'-nucleotidase: C0214_23240; 5'-nucleotidase: C0214_23595; 5'-nucleotidase / UDP-sugar diphosphatase: C0214_08340.
- dGMP <=> dGDP. ATP + dGMP <=> ADP + dGDP (R02090, EC 2.7.4.8). Catalysed by guanylate kinase: C0214_11395.
- N6-Succino-2-amino-2'-deoxyadenylate => dZMP. N6-Succino-2-amino-2'-deoxyadenylate <=> dZMP + Fumarate (R12851, EC 4.3.2.2). Catalysed by adenylosuccinate lyase: C0214_04310.
- dZMP => dZDP. dZMP + ATP <=> dZDP + ADP (R12852, EC 2.7.4.8). Catalysed by guanylate kinase: C0214_11395.
- dZDP => dZTP. dZDP + ATP <=> dZTP + ADP (R12853, EC 2.7.4.6). Catalysed by nucleoside-diphosphate kinase: C0214_11465.
- Deoxyguanosine <=> Guanine. Deoxyguanosine + Orthophosphate <=> Guanine + 2-Deoxy-D-ribose 1-phosphate (R01969, EC 2.4.2.1). Catalysed by purine-nucleoside phosphorylase: C0214_16415.
- dGTP => Deoxyguanosine. dGTP + H2O <=> Deoxyguanosine + Triphosphate (R01856, EC 3.1.5.1). Catalysed by dGTPase: C0214_18615.
- GTP => GMP. GTP + H2O <=> GMP + Diphosphate (R00426, EC 3.6.1.9). Catalysed by nucleoside triphosphate diphosphatase: C0214_21575.
- GTP => Guanosine 3'-diphosphate 5'-triphosphate. ATP + GTP <=> AMP + Guanosine 3'-diphosphate 5'-triphosphate (R00429, EC 2.7.6.5). Catalysed by GTP diphosphokinase / guanosine-3',5'-bis(diphosphate) 3'-diphosphatase: C0214_17720.
- Guanosine 3'-diphosphate 5'-triphosphate <=> Guanosine 3',5'-bis(diphosphate). Guanosine 3'-diphosphate 5'-triphosphate + H2O <=> Guanosine 3',5'-bis(diphosphate) + Orthophosphate (R03409, EC 3.6.1.11, 3.6.1.40). Catalysed by exopolyphosphatase / guanosine-5'-triphosphate,3'-diphosphate pyrophosphatase: ppx (C0214_11750), C0214_18810.
- Guanosine 3',5'-bis(diphosphate) <=> GDP. Guanosine 3',5'-bis(diphosphate) + H2O <=> GDP + Diphosphate (R00336, EC 3.1.7.2). Catalysed by GTP diphosphokinase / guanosine-3',5'-bis(diphosphate) 3'-diphosphatase: C0214_17720.
- GTP => 3',5'-Cyclic GMP. GTP <=> 3',5'-Cyclic GMP + Diphosphate (R00434, EC 4.6.1.1). Catalysed by adenylate cyclase: C0214_02490, C0214_04815, C0214_04880, C0214_08750, C0214_17165, C0214_17175, C0214_17685, C0214_26155.
- IDP <=> ITP. ATP + IDP <=> ADP + ITP (R00722, EC 2.7.4.6). Catalysed by nucleoside-diphosphate kinase: C0214_11465.
- ITP => IMP. ITP + H2O <=> IMP + Diphosphate (R00720, EC 3.6.1.66). Catalysed by XTP/dITP diphosphohydrolase: rdgB; nucleoside triphosphate diphosphatase: C0214_21575.
- alpha-D-Ribose 1-phosphate <=> D-Ribose 5-phosphate (R01057, EC 5.4.2.2, 5.4.2.7). Catalysed by phosphoglucomutase: C0214_16070; phosphopentomutase: C0214_10745; phosphomannomutase / phosphoglucomutase: C0214_22640.
- XTP => Xanthosine 5'-phosphate. XTP + H2O <=> Xanthosine 5'-phosphate + Diphosphate (R02720, EC 3.6.1.66). Catalysed by XTP/dITP diphosphohydrolase: rdgB.
- dIDP <=> dITP. ATP + dIDP <=> ADP + dITP (R03530, EC 2.7.4.6). Catalysed by nucleoside-diphosphate kinase: C0214_11465.
- dITP => 2'-Deoxyinosine 5'-phosphate. dITP + H2O <=> 2'-Deoxyinosine 5'-phosphate + Diphosphate (R03531, EC 3.6.1.66). Catalysed by XTP/dITP diphosphohydrolase: rdgB.
- 2',3'-Cyclic AMP => 3'-AMP. 2',3'-Cyclic AMP + H2O <=> 3'-AMP (R03537, EC 3.1.4.16). Catalysed by 2',3'-cyclic-nucleotide 2'-phosphodiesterase: C0214_13245.
- 3'-AMP => Adenosine. 3'-AMP + H2O <=> Adenosine + Orthophosphate (R01562, EC 3.1.3.6). Catalysed by 5'/3'-nucleotidase: C0214_23240.
- 2',3'-Cyclic GMP => Guanosine 3'-phosphate. 2',3'-Cyclic GMP + H2O <=> Guanosine 3'-phosphate (R05135, EC 3.1.4.16). Catalysed by 2',3'-cyclic-nucleotide 2'-phosphodiesterase: C0214_13245.
- Guanosine 3'-phosphate => Guanosine. Guanosine 3'-phosphate + H2O <=> Guanosine + Orthophosphate (R02148, EC 3.1.3.6). Catalysed by 5'/3'-nucleotidase: C0214_23240.
- Sulfate => Adenylyl sulfate. ATP + Sulfate <=> Diphosphate + Adenylyl sulfate (R00529, EC 2.7.7.4). Catalysed by sulfate adenylyltransferase subunit 1: C0214_12605; sulfate adenylyltransferase subunit 2: C0214_12610.
- Adenylyl sulfate => 3'-Phosphoadenylyl sulfate. ATP + Adenylyl sulfate <=> ADP + 3'-Phosphoadenylyl sulfate (R00509, EC 2.7.1.25). Catalysed by adenylylsulfate kinase: cysC (C0214_15685).

Modules complete in this genome
- De novo purine biosynthesis, PRPP + glutamine => IMP (M00048)
- Adenine ribonucleotide biosynthesis, IMP => ADP,ATP (M00049)
- Guanine ribonucleotide biosynthesis, IMP => GDP,GTP (M00050)
- PRPP biosynthesis, ribose-5P => PRPP (M00005)
- Guanine ribonucleotide degradation, GMP => Urate (M00959)
- Adenine ribonucleotide degradation, AMP => Urate (M00958)
